A KEGG organism pathway
Organism: Flexistipes sinusarabici (Prokaryotes > Bacteria > Deferribacterota > Flexistipes)
Derived from the reference map by orthology, which does not show that the pathway is active here.
Only part of this genome's gene assignments is listed here.

Reaction sequence 1
1) D-Fructose 6-phosphate + D-Glyceraldehyde 3-phosphate <=> D-Erythrose 4-phosphate + D-Xylulose 5-phosphate (R01067, EC 2.2.1.1). Catalysed by transketolase: Flexsi_1287.
2) D-Erythrose 4-phosphate + D-Fructose 6-phosphate <=> Sedoheptulose 7-phosphate + D-Glyceraldehyde 3-phosphate. Sedoheptulose 7-phosphate + D-Glyceraldehyde 3-phosphate <=> D-Erythrose 4-phosphate + D-Fructose 6-phosphate (R08575, EC 2.2.1.2). Catalysed by transaldolase: Flexsi_2119.
3) Sedoheptulose 7-phosphate + D-Glyceraldehyde 3-phosphate <=> D-Ribose 5-phosphate + D-Xylulose 5-phosphate (R01641, EC 2.2.1.1). Catalysed by transketolase: Flexsi_1287.
4) D-Xylulose 5-phosphate <=> D-Ribulose 5-phosphate. D-Ribulose 5-phosphate <=> D-Xylulose 5-phosphate (R01529, EC 5.1.3.1). Catalysed by ribulose-phosphate 3-epimerase: Flexsi_2293.
5) D-Ribulose 5-phosphate <=> D-Ribose 5-phosphate. D-Ribose 5-phosphate <=> D-Ribulose 5-phosphate (R01056, EC 5.3.1.6). Catalysed by ribose 5-phosphate isomerase B: Flexsi_1438.

Reaction sequence 2
1) Sulfate <=> Adenylyl sulfate. ATP + Sulfate <=> Diphosphate + Adenylyl sulfate (R00529, EC 2.7.7.4). Catalysed by bifunctional enzyme CysN/CysC: Flexsi_0312; sulfate adenylyltransferase subunit 2: Flexsi_0310.
2) Adenylyl sulfate <=> 3'-Phosphoadenylyl sulfate. ATP + Adenylyl sulfate <=> ADP + 3'-Phosphoadenylyl sulfate (R00509, EC 2.7.1.25). Catalysed by bifunctional enzyme CysN/CysC: Flexsi_0312.
3) 3'-Phosphoadenylyl sulfate <=> Sulfite. Thioredoxin + 3'-Phosphoadenylyl sulfate <=> Thioredoxin disulfide + Sulfite + Adenosine 3',5'-bisphosphate (R02021, EC 1.8.4.8). Catalysed by phosphoadenosine phosphosulfate reductase: Flexsi_0578.
4) Sulfite <=> Hydrogen sulfide. Hydrogen sulfide + 6 Oxidized ferredoxin + 3 H2O <=> Sulfite + 6 Reduced ferredoxin + 6 H+ (R00859, EC 1.8.7.1). Catalysed by sulfite reductase (ferredoxin): Flexsi_0583.

Reaction sequence 3 (genes listed for only part of it)
1) L-Aspartate <=> 4-Phospho-L-aspartate. ATP + L-Aspartate <=> ADP + 4-Phospho-L-aspartate (R00480, EC 2.7.2.4). Catalysed by aspartate kinase: Flexsi_1120.
2) 4-Phospho-L-aspartate <=> L-Aspartate 4-semialdehyde. L-Aspartate 4-semialdehyde + Orthophosphate + NADP+ <=> 4-Phospho-L-aspartate + NADPH + H+ (R02291, EC 1.2.1.11). Catalysed by aspartate-semialdehyde dehydrogenase: Flexsi_1183.
3) L-Aspartate 4-semialdehyde <=> L-2,4-Diaminobutanoate. L-Glutamate + L-Aspartate 4-semialdehyde <=> 2-Oxoglutarate + L-2,4-Diaminobutanoate (R06977, EC 2.6.1.76). Catalysed by diaminobutyrate-2-oxoglutarate transaminase: Flexsi_0825, Flexsi_1935.
4) L-2,4-Diaminobutanoate <=> N(gamma)-Acetyldiaminobutyrate. Reaction R06978.
5) N(gamma)-Acetyldiaminobutyrate <=> Ectoine. Reaction R06979.

Reaction sequence 4
1) Acetyl-CoA <=> Acetyl phosphate. Acetyl-CoA + Orthophosphate <=> CoA + Acetyl phosphate (R00230, EC 2.3.1.8). Catalysed by phosphate acetyltransferase: Flexsi_0239.
2) Acetyl phosphate <=> Acetate. ATP + Acetate <=> ADP + Acetyl phosphate (R00315, EC 2.7.2.1). Catalysed by acetate kinase: Flexsi_0240.

Reaction sequence 5
1) (S)-Malate <=> Pyruvate + CO2. (S)-Malate + NADP+ <=> Pyruvate + CO2 + NADPH + H+ (R00216, EC 1.1.1.40). Catalysed by malate dehydrogenase (oxaloacetate-decarboxylating)(NADP+): Flexsi_0859, Flexsi_1449.
2) Pyruvate <=> Phosphoenolpyruvate. ATP + Pyruvate + Orthophosphate <=> AMP + Phosphoenolpyruvate + Diphosphate (R00206, EC 2.7.9.1). Catalysed by pyruvate, orthophosphate dikinase: Flexsi_0087.

Reaction sequence 6 (genes listed for only part of it)
1) Acetyl-CoA <=> Pyruvate. 2 Reduced ferredoxin + Acetyl-CoA + CO2 + 2 H+ <=> 2 Oxidized ferredoxin + Pyruvate + CoA (R01196, EC 1.2.7.1, 1.2.7.11). Catalysed by 2-oxoglutarate/2-oxoacid ferredoxin oxidoreductase subunit alpha: Flexsi_0030, Flexsi_0692, Flexsi_0883; 2-oxoglutarate/2-oxoacid ferredoxin oxidoreductase subunit beta: Flexsi_0031, Flexsi_0693, Flexsi_0884; pyruvate-ferredoxin/flavodoxin oxidoreductase: Flexsi_0760. Alternatively: Pyruvate + CoA + Oxidized flavodoxin <=> Acetyl-CoA + CO2 + Reduced flavodoxin (R10866, EC 1.2.8.1). Catalysed by pyruvate-ferredoxin/flavodoxin oxidoreductase: Flexsi_0760.
2) Pyruvate <=> Phosphoenolpyruvate. Reaction R00206 (Flexsi_0087), as in step 2 of reaction sequence 5.
3) Phosphoenolpyruvate <=> Oxaloacetate. Reaction R00345.
  Alternative to steps 2-3: Pyruvate <=> Oxaloacetate. ATP + Pyruvate + HCO3- <=> ADP + Orthophosphate + Oxaloacetate (R00344, EC 6.4.1.1). Catalysed by pyruvate carboxylase: Flexsi_1790.
4) Oxaloacetate <=> (S)-Malate. (S)-Malate + NAD+ <=> Oxaloacetate + NADH + H+ (R00342, EC 1.1.1.37). Catalysed by malate dehydrogenase: Flexsi_0688.
5) (S)-Malate <=> Fumarate. (S)-Malate <=> Fumarate + H2O (R01082, EC 4.2.1.2). Catalysed by fumarate hydratase, class I: Flexsi_0685; fumarate hydratase subunit beta: Flexsi_0684; fumarate hydratase, class II: Flexsi_0664.
6) Fumarate <=> Succinate. Quinone + Succinate <=> Hydroquinone + Fumarate (R02164, EC 1.3.5.1). Catalysed by succinate dehydrogenase flavoprotein subunit: Flexsi_0697; succinate dehydrogenase iron-sulfur subunit: Flexsi_0696; succinate dehydrogenase cytochrome b subunit: Flexsi_0699; succinate dehydrogenase membrane anchor subunit: Flexsi_0698.
7) Succinate <=> Succinyl-CoA. Reaction R00405.
8) Succinyl-CoA <=> 2-Oxoglutarate. 2 Reduced ferredoxin + Succinyl-CoA + CO2 + 2 H+ <=> 2 Oxidized ferredoxin + 2-Oxoglutarate + CoA (R01197, EC 1.2.7.11, 1.2.7.3). Catalysed by 2-oxoglutarate/2-oxoacid ferredoxin oxidoreductase subunit alpha: Flexsi_0030, Flexsi_0692, Flexsi_0883; 2-oxoglutarate/2-oxoacid ferredoxin oxidoreductase subunit beta: Flexsi_0031, Flexsi_0693, Flexsi_0884.
9) 2-Oxoglutarate <=> Isocitrate. Isocitrate + NADP+ <=> 2-Oxoglutarate + CO2 + NADPH + H+ (R00267, EC 1.1.1.42). Catalysed by isocitrate dehydrogenase: Flexsi_0687.
10) Isocitrate <=> cis-Aconitate. Isocitrate <=> cis-Aconitate + H2O (R01900, EC 4.2.1.3). Catalysed by aconitate hydratase 2 / 2-methylisocitrate dehydratase: Flexsi_0686; aconitate hydratase A / 2-methylisocitrate dehydratase: Flexsi_1518.
11) cis-Aconitate <=> Citrate. Citrate <=> cis-Aconitate + H2O (R01325, EC 4.2.1.3). Catalysed by aconitate hydratase 2 / 2-methylisocitrate dehydratase: Flexsi_0686; aconitate hydratase A / 2-methylisocitrate dehydratase: Flexsi_1518.
12) Citrate <=> (3S)-Citryl-CoA. Reaction R01322.
13) (3S)-Citryl-CoA <=> Oxaloacetate + Acetyl-CoA. Reaction R00354.

Reaction sequence 7 (genes listed for only part of it)
1) CO2 + D-Ribulose 1,5-bisphosphate <=> 3-Phospho-D-glycerate. Reaction R00024.
2) 3-Phospho-D-glycerate <=> 3-Phospho-D-glyceroyl phosphate. ATP + 3-Phospho-D-glycerate <=> ADP + 3-Phospho-D-glyceroyl phosphate (R01512, EC 2.7.2.3). Catalysed by phosphoglycerate kinase: Flexsi_0791.
3) 3-Phospho-D-glyceroyl phosphate <=> D-Glyceraldehyde 3-phosphate. D-Glyceraldehyde 3-phosphate + Orthophosphate + NAD+ <=> 3-Phospho-D-glyceroyl phosphate + NADH + H+ (R01061, EC 1.2.1.12). Catalysed by glyceraldehyde 3-phosphate dehydrogenase (phosphorylating): Flexsi_0790.
4) D-Glyceraldehyde 3-phosphate <=> Glycerone phosphate (R01015, EC 5.3.1.1). Catalysed by triosephosphate isomerase (TIM): Flexsi_1771.
5) D-Glyceraldehyde 3-phosphate + Glycerone phosphate <=> D-Fructose 1,6-bisphosphate. D-Fructose 1,6-bisphosphate <=> Glycerone phosphate + D-Glyceraldehyde 3-phosphate (R01068, EC 4.1.2.13). Catalysed by fructose-bisphosphate aldolase, class II: Flexsi_2096.
6) D-Fructose 1,6-bisphosphate <=> D-Fructose 6-phosphate. D-Fructose 1,6-bisphosphate + H2O <=> D-Fructose 6-phosphate + Orthophosphate (R00762, EC 3.1.3.11). Catalysed by fructose-1,6-bisphosphatase I: Flexsi_1487.
7) D-Fructose 6-phosphate + D-Glyceraldehyde 3-phosphate <=> D-Erythrose 4-phosphate + D-Xylulose 5-phosphate. Reaction R01067 (Flexsi_1287), as in step 1 of reaction sequence 1.
8) D-Erythrose 4-phosphate + Glycerone phosphate <=> Sedoheptulose 1,7-bisphosphate. Sedoheptulose 1,7-bisphosphate <=> Glycerone phosphate + D-Erythrose 4-phosphate (R01829, EC 4.1.2.13). Catalysed by fructose-bisphosphate aldolase, class II: Flexsi_2096.
9) From the product of step 7: D-Erythrose 4-phosphate + D-Fructose 6-phosphate <=> Sedoheptulose 7-phosphate + D-Glyceraldehyde 3-phosphate. Reaction R08575 (Flexsi_2119), as in step 2 of reaction sequence 1.
10) From the product of step 8: Sedoheptulose 1,7-bisphosphate <=> Sedoheptulose 7-phosphate. Reaction R01845.
11) Sedoheptulose 7-phosphate + D-Glyceraldehyde 3-phosphate <=> D-Ribose 5-phosphate + D-Xylulose 5-phosphate. Reaction R01641 (Flexsi_1287), as in step 3 of reaction sequence 1.
12) D-Ribose 5-phosphate <=> D-Ribulose 5-phosphate. Reaction R01056 (Flexsi_1438), as in step 5 of reaction sequence 1.
13) From the product of step 11: D-Xylulose 5-phosphate <=> D-Ribulose 5-phosphate. Reaction R01529 (Flexsi_2293), as in step 4 of reaction sequence 1.
14) D-Ribulose 5-phosphate <=> D-Ribulose 1,5-bisphosphate. Reaction R01523.

Reaction sequence 8 (genes listed for only part of it)
1) beta-D-Glucose 6-phosphate <=> D-Glucono-1,5-lactone 6-phosphate. Reaction R02736 or R10907.
2) D-Glucono-1,5-lactone 6-phosphate <=> 6-Phospho-D-gluconate. Reaction R02035.
3) 6-Phospho-D-gluconate <=> D-Ribulose 5-phosphate. Reaction R01528 or R10221.
4) D-Ribulose 5-phosphate <=> D-Xylulose 5-phosphate. Reaction R01529 (Flexsi_2293), as in step 4 of reaction sequence 1.
5) From the product of step 3: D-Ribulose 5-phosphate <=> D-Ribose 5-phosphate. Reaction R01056 (Flexsi_1438), as in step 5 of reaction sequence 1.
6) D-Ribose 5-phosphate + D-Xylulose 5-phosphate <=> Sedoheptulose 7-phosphate + D-Glyceraldehyde 3-phosphate. Reaction R01641 (Flexsi_1287), as in step 3 of reaction sequence 1.
7) Sedoheptulose 7-phosphate + D-Glyceraldehyde 3-phosphate <=> D-Erythrose 4-phosphate + D-Fructose 6-phosphate. Reaction R08575 (Flexsi_2119), as in step 2 of reaction sequence 1.
8) D-Erythrose 4-phosphate + D-Xylulose 5-phosphate <=> D-Fructose 6-phosphate + D-Glyceraldehyde 3-phosphate. Reaction R01067 (Flexsi_1287), as in step 1 of reaction sequence 1.
9) D-Fructose 6-phosphate <=> alpha-D-Glucose 6-phosphate. alpha-D-Glucose 6-phosphate <=> D-Fructose 6-phosphate (R13199, EC 5.3.1.9). Catalysed by glucose-6-phosphate isomerase: Flexsi_0966.
10) alpha-D-Glucose 6-phosphate <=> beta-D-Glucose 6-phosphate (R02739, EC 5.3.1.9). Catalysed by glucose-6-phosphate isomerase: Flexsi_0966.

Further reactions
  Acetyl-CoA <=> Malonyl-CoA. ATP + Acetyl-CoA + HCO3- <=> ADP + Orthophosphate + Malonyl-CoA (R00742, EC 6.4.1.2). Catalysed by acetyl-CoA carboxylase, biotin carboxylase subunit: Flexsi_0533, Flexsi_1820; acetyl-CoA carboxylase carboxyl transferase subunit alpha: Flexsi_1034; acetyl-CoA carboxylase carboxyl transferase subunit beta: Flexsi_0819; acetyl-CoA carboxylase biotin carboxyl carrier protein: Flexsi_1821.
  Propenoyl-CoA <=> Propanoyl-CoA. Propanoyl-CoA + NADP+ <=> Propenoyl-CoA + NADPH + H+ (R00919, EC 1.3.1.-). Catalysed by acrylyl-CoA reductase (NADPH): Flexsi_1886.
  Propanoyl-CoA <=> (S)-Methylmalonyl-CoA. ATP + Propanoyl-CoA + HCO3- <=> ADP + Orthophosphate + (S)-Methylmalonyl-CoA (R01859, EC 6.4.1.3). Catalysed by propionyl-CoA carboxylase beta subunit: Flexsi_0532.
  (S)-Methylmalonyl-CoA <=> (R)-Methylmalonyl-CoA. (R)-Methylmalonyl-CoA <=> (S)-Methylmalonyl-CoA (R02765, EC 5.1.99.1). Catalysed by methylmalonyl-CoA/ethylmalonyl-CoA epimerase: Flexsi_0136.
  (R)-Methylmalonyl-CoA <=> Succinyl-CoA (R00833, EC 5.4.99.2). Catalysed by methylmalonyl-CoA mutase: Flexsi_0535.
  (S)-3-Hydroxybutanoyl-CoA <=> Acetoacetyl-CoA. (S)-3-Hydroxybutanoyl-CoA + NAD+ <=> Acetoacetyl-CoA + NADH + H+ (R01975, EC 1.1.1.35). Catalysed by 3-hydroxyacyl-CoA dehydrogenase: Flexsi_0397.
  Acetoacetyl-CoA <=> Acetyl-CoA. 2 Acetyl-CoA <=> CoA + Acetoacetyl-CoA (R00238, EC 2.3.1.9). Catalysed by acetyl-CoA C-acetyltransferase: Flexsi_0169, Flexsi_2058.
  (2S)-Ethylmalonyl-CoA <=> (2R)-Ethylmalonyl-CoA (R09979, EC 5.1.99.1). Catalysed by methylmalonyl-CoA/ethylmalonyl-CoA epimerase: Flexsi_0136.
  Oxaloacetate + Acetyl-CoA <=> Citrate. Citrate + CoA <=> Acetyl-CoA + H2O + Oxaloacetate (R00351, EC 2.3.3.1). Catalysed by citrate synthase: Flexsi_1549.
  Isocitrate <=> Oxalosuccinate. Isocitrate + NADP+ <=> Oxalosuccinate + NADPH + H+ (R01899, EC 1.1.1.42). Catalysed by isocitrate dehydrogenase: Flexsi_0687.
  Oxalosuccinate <=> 2-Oxoglutarate. Oxalosuccinate <=> 2-Oxoglutarate + CO2 (R00268, EC 1.1.1.42). Catalysed by isocitrate dehydrogenase: Flexsi_0687.
  2-Oxoglutarate <=> L-Glutamate. L-Glutamate + NADP+ + H2O <=> 2-Oxoglutarate + Ammonia + NADPH + H+ (R00248, EC 1.4.1.4). Catalysed by glutamate dehydrogenase (NADP+): Flexsi_1316.
  5-Oxopentanoate <=> Glutarate. 5-Oxopentanoate + NAD+ + H2O <=> Glutarate + NADH + H+ (R02401, EC 1.2.1.20). Catalysed by succinate-semialdehyde dehydrogenase / glutarate-semialdehyde dehydrogenase: Flexsi_1933.
  L-Lysine <=> D-Lysine (R00460, EC 5.1.1.10). Catalysed by amino-acid racemase: Flexsi_2247.
  Glycine <=> L-Serine. 5,10-Methylenetetrahydrofolate + Glycine + H2O <=> Tetrahydrofolate + L-Serine (R00945, EC 2.1.2.1). Catalysed by glycine hydroxymethyltransferase: Flexsi_1439.
  Hydroxypyruvate <=> D-Glycerate. D-Glycerate + NAD+ <=> Hydroxypyruvate + NADH + H+ (R01388, EC 1.1.1.26). Catalysed by glyoxylate reductase: Flexsi_1857.
  D-Glycerate <=> 2-Phospho-D-glycerate. D-Glycerate + ATP <=> 2-Phospho-D-glycerate + ADP (R08572, EC 2.7.1.165). Catalysed by glycerate 2-kinase: Flexsi_0546.
  2-Phospho-D-glycerate <=> Phosphoenolpyruvate. 2-Phospho-D-glycerate <=> Phosphoenolpyruvate + H2O (R00658, EC 4.2.1.11). Catalysed by enolase 1/2/3: Flexsi_1172.
  Phenylacetic acid <=> Phenylacetyl-CoA. ATP + Phenylacetic acid + CoA <=> AMP + Diphosphate + Phenylacetyl-CoA (R02539, EC 6.2.1.30). Catalysed by phenylacetate-CoA ligase: Flexsi_1191.
  Acetate <=> Acetyl-CoA. ATP + Acetate + CoA <=> AMP + Diphosphate + Acetyl-CoA (R00235, EC 6.2.1.1). Catalysed by acetyl-CoA synthetase: Flexsi_0885, Flexsi_2311.
  CO2 <=> CO. CO + H2O + 2 Oxidized ferredoxin <=> CO2 + 2 Reduced ferredoxin + 2 H+ (R07157, EC 1.2.7.4). Catalysed by anaerobic carbon-monoxide dehydrogenase iron sulfur subunit: Flexsi_1402.
  (2R)-3-Sulfolactate <=> 3-Sulfopyruvate. (2R)-3-Sulfolactate + NAD+ <=> 3-Sulfopyruvate + NADH + H+ (R07136, EC 1.1.1.37). Catalysed by malate dehydrogenase: Flexsi_0688.
  D-Glyceraldehyde <=> D-Glycerate. D-Glyceraldehyde + H2O + Oxidized ferredoxin <=> D-Glycerate + H+ + Reduced ferredoxin (R08571, EC 1.2.7.5). Catalysed by aldehyde:ferredoxin oxidoreductase: Flexsi_1401.
  D-Fructose 6-phosphate <=> D-Fructose 1,6-bisphosphate. ATP + D-Fructose 6-phosphate <=> ADP + D-Fructose 1,6-bisphosphate (R00756, EC 2.7.1.11). Catalysed by 6-phosphofructokinase 1: Flexsi_1085.
  Oxaloacetate <=> Phosphoenolpyruvate. ATP + Oxaloacetate <=> ADP + Phosphoenolpyruvate + CO2 (R00341, EC 4.1.1.49). Catalysed by phosphoenolpyruvate carboxykinase (ATP): Flexsi_1552.
  (Z)-But-2-ene-1,2,3-tricarboxylate <=> (2S,3R)-3-Hydroxybutane-1,2,3-tricarboxylate. (2S,3R)-3-Hydroxybutane-1,2,3-tricarboxylate <=> (Z)-But-2-ene-1,2,3-tricarboxylate + H2O (R04425, EC 4.2.1.99). Catalysed by aconitate hydratase 2 / 2-methylisocitrate dehydratase: Flexsi_0686; aconitate hydratase A / 2-methylisocitrate dehydratase: Flexsi_1518.
  Glycolate <=> Glyoxylate. Glycolate + Oxygen <=> Glyoxylate + Hydrogen peroxide (R00475, EC 1.1.3.15). Catalysed by glycolate dehydrogenase FAD-linked subunit: Flexsi_0756; glycolate dehydrogenase iron-sulfur subunit: Flexsi_0757.
  Glycolate <=> Glyoxylate. Glycolate + Acceptor <=> Glyoxylate + Reduced acceptor (R00476, EC 1.1.99.14). Catalysed by glycolate dehydrogenase FAD-linked subunit: Flexsi_0756; glycolate dehydrogenase iron-sulfur subunit: Flexsi_0757.
  Glycolate <=> Glyoxylate. Glycolate + NAD+ <=> Glyoxylate + NADH + H+ (R00717, EC 1.1.1.26). Catalysed by glyoxylate reductase: Flexsi_1857.
  Pyruvate <=> Phosphoenolpyruvate. ATP + Pyruvate <=> ADP + Phosphoenolpyruvate (R00200, EC 2.7.1.40). Catalysed by pyruvate kinase: Flexsi_2314.
  Pyruvate <=> Acetyl-CoA. Pyruvate + CoA + NAD+ <=> Acetyl-CoA + CO2 + NADH + H+ (R00209, EC 1.2.1.104). Catalysed by dihydrolipoyl dehydrogenase: Flexsi_0936, Flexsi_1469.
  Succinate semialdehyde <=> Succinate. Succinate semialdehyde + NAD+ + H2O <=> Succinate + NADH + H+ (R00713, EC 1.2.1.16). Catalysed by succinate-semialdehyde dehydrogenase / glutarate-semialdehyde dehydrogenase: Flexsi_1933.
  Succinate semialdehyde <=> Succinate. Succinate semialdehyde + NADP+ + H2O <=> Succinate + NADPH + H+ (R00714, EC 1.2.1.16, 1.2.1.79). Catalysed by succinate-semialdehyde dehydrogenase / glutarate-semialdehyde dehydrogenase: Flexsi_1933.
  L-Glutamate <=> 2-Oxoglutarate. L-Glutamate + NAD+ + H2O <=> 2-Oxoglutarate + Ammonia + NADH + H+ (R00243, EC 1.4.1.2). Catalysed by glutamate dehydrogenase: Flexsi_1557.
  2-Oxoglutarate <=> Succinyl-CoA. 2-Oxoglutarate + CoA + NAD+ <=> Succinyl-CoA + CO2 + NADH + H+ (R08549, EC 1.2.1.105). Catalysed by dihydrolipoyl dehydrogenase: Flexsi_0936, Flexsi_1469.
  L-Glutamyl-tRNA(Glu) <=> (S)-4-Amino-5-oxopentanoate. L-Glutamyl-tRNA(Glu) + NADPH + H+ <=> (S)-4-Amino-5-oxopentanoate + tRNA(Glu) + NADP+ (R04109, EC 1.2.1.70). Catalysed by glutamyl-tRNA reductase: Flexsi_1525.
  (S)-4-Amino-5-oxopentanoate <=> 5-Aminolevulinate. 5-Aminolevulinate <=> (S)-4-Amino-5-oxopentanoate (R02272, EC 5.4.3.8). Catalysed by glutamate-1-semialdehyde 2,1-aminomutase: Flexsi_0497.
  5-Aminolevulinate <=> Porphobilinogen. 2 5-Aminolevulinate <=> Porphobilinogen + 2 H2O (R00036, EC 4.2.1.24). Catalysed by porphobilinogen synthase: Flexsi_1528.
  Porphobilinogen <=> Hydroxymethylbilane. 4 Porphobilinogen + H2O <=> Hydroxymethylbilane + 4 Ammonia (R00084, EC 2.5.1.61). Catalysed by hydroxymethylbilane synthase: Flexsi_1526.
  Hydroxymethylbilane <=> Uroporphyrinogen III. Hydroxymethylbilane <=> Uroporphyrinogen III + H2O (R03165, EC 4.2.1.75). Catalysed by uroporphyrinogen-III synthase: Flexsi_1527.
  Uroporphyrinogen III <=> Precorrin 2. 2 S-Adenosyl-L-methionine + Uroporphyrinogen III <=> 2 S-Adenosyl-L-homocysteine + Precorrin 2 (R03194, EC 2.1.1.107). Catalysed by uroporphyrin-III C-methyltransferase: Flexsi_0584.
  3-Phospho-D-glycerate <=> 3-Phosphonooxypyruvate. 3-Phospho-D-glycerate + NAD+ <=> 3-Phosphonooxypyruvate + NADH + H+ (R01513, EC 1.1.1.95). Catalysed by D-3-phosphoglycerate dehydrogenase / 2-oxoglutarate reductase: Flexsi_1061.
  D-Ribose 5-phosphate <=> 5-Phospho-alpha-D-ribose 1-diphosphate. ATP + D-Ribose 5-phosphate <=> AMP + 5-Phospho-alpha-D-ribose 1-diphosphate (R01049, EC 2.7.6.1). Catalysed by ribose-phosphate pyrophosphokinase: Flexsi_1816.
  L-Serine <=> O-Acetyl-L-serine. L-Serine + Acetyl-CoA <=> O-Acetyl-L-serine + CoA (R00586, EC 2.3.1.30). Catalysed by serine O-acetyltransferase: Flexsi_2108.
  Hydrogen sulfide + O-Acetyl-L-serine <=> Acetate + L-Cysteine. O-Acetyl-L-serine + Hydrogen sulfide <=> L-Cysteine + Acetate (R00897, EC 2.5.1.47). Catalysed by cysteine synthase: Flexsi_0612.
  L-Serine <=> 5,10-Methylenetetrahydromethanopterin. L-Serine + 5,6,7,8-Tetrahydromethanopterin <=> 5,10-Methylenetetrahydromethanopterin + Glycine + H2O (R09099, EC 2.1.2.1). Catalysed by glycine hydroxymethyltransferase: Flexsi_1439.
  alpha-D-Glucose 6-phosphate <=> beta-D-Fructose 6-phosphate (R02740, EC 5.3.1.9). Catalysed by glucose-6-phosphate isomerase: Flexsi_0966.
  4-Hydroxybenzoate <=> Phenol. 4-Hydroxybenzoate <=> Phenol + CO2 (R01238, EC 4.1.1.61). Catalysed by flavin prenyltransferase: Flexsi_1163.
  Formate <=> CO2. Formate + NAD+ <=> H+ + CO2 + NADH (R00519, EC 1.17.1.9). Catalysed by formate dehydrogenase major subunit: Flexsi_1074; formate dehydrogenase iron-sulfur subunit: Flexsi_1075; formate dehydrogenase subunit gamma: Flexsi_1076.
  3-Hydroxypimeloyl-CoA <=> 3-Oxopimeloyl-CoA. 3-Hydroxypimeloyl-CoA + NAD+ <=> 3-Oxopimeloyl-CoA + NADH + H+ (R05305, EC 1.1.1.35). Catalysed by 3-hydroxyacyl-CoA dehydrogenase: Flexsi_0397.
  Ammonia <=> L-Glutamine. ATP + L-Glutamate + Ammonia <=> ADP + Orthophosphate + L-Glutamine (R00253, EC 6.3.1.2). Catalysed by glutamine synthetase: Flexsi_0713, Flexsi_0763.
  3'-Phosphoadenylyl sulfate <=> Adenylyl sulfate. 3'-Phosphoadenylyl sulfate + H2O <=> Adenylyl sulfate + Orthophosphate (R00508, EC 3.1.3.7). Catalysed by 3'(2'), 5'-bisphosphate nucleotidase: Flexsi_0309, Flexsi_2315.
  Methanethiol <=> Dimethyl sulfide. S-Adenosyl-L-methionine + Methanethiol <=> S-Adenosyl-L-homocysteine + Dimethyl sulfide (R11546, EC 2.1.1.334). Catalysed by methanethiol S-methyltransferase: Flexsi_1539.
  Thiosulfate <=> Hydrogen sulfide. Thiosulfate + Menaquinol <=> Sulfite + Hydrogen sulfide + Menaquinone (R10149, EC 1.8.5.5). Catalysed by thiosulfate reductase / polysulfide reductase chain A: Flexsi_1504, Flexsi_1512.
  D-Glucose 1-phosphate <=> UDP-glucose. UTP + D-Glucose 1-phosphate <=> Diphosphate + UDP-glucose (R00289, EC 2.7.7.9). Catalysed by UTP--glucose-1-phosphate uridylyltransferase: Flexsi_1892.
  UDP-glucose <=> UDP-glucuronate. UDP-glucose + H2O + 2 NAD+ <=> UDP-glucuronate + 2 NADH + 2 H+ (R00286, EC 1.1.1.22). Catalysed by UDPglucose 6-dehydrogenase: Flexsi_0024.
  Ethanol <=> Acetaldehyde. Ethanol + NAD+ <=> Acetaldehyde + NADH + H+ (R00754, EC 1.1.1.1). Catalysed by alcohol dehydrogenase, propanol-preferring: Flexsi_1985.
  D-Fructose 1-phosphate <=> Glycerone phosphate. D-Fructose 1-phosphate <=> Glycerone phosphate + D-Glyceraldehyde (R02568, EC 4.1.2.13). Catalysed by fructose-bisphosphate aldolase, class II: Flexsi_2096.
  beta-D-Glucose <=> beta-D-Glucose 6-phosphate. ATP + beta-D-Glucose <=> ADP + beta-D-Glucose 6-phosphate (R01600, EC 2.7.1.2). Catalysed by glucokinase: Flexsi_1063.
  alpha-D-Glucose <=> alpha-D-Glucose 6-phosphate. ATP + alpha-D-Glucose <=> ADP + alpha-D-Glucose 6-phosphate (R01786, EC 2.7.1.2). Catalysed by glucokinase: Flexsi_1063.
  D-Glucose 1-phosphate <=> alpha-D-Glucose 6-phosphate (R00959, EC 5.4.2.2). Catalysed by phosphomannomutase / phosphoglucomutase: Flexsi_1551.
  Butanoyl-CoA <=> Crotonoyl-CoA. Butanoyl-CoA + FAD <=> FADH2 + Crotonoyl-CoA (R01175, EC 1.3.8.1). Catalysed by butyryl-CoA dehydrogenase: Flexsi_0404.
  Benzoyl phosphate <=> Benzoate. Benzoyl phosphate + H2O <=> Benzoate + Orthophosphate (R01421, EC 3.6.1.7). Catalysed by acylphosphatase: Flexsi_0033.
  O-Phospho-L-homoserine <=> L-Threonine. O-Phospho-L-homoserine + H2O <=> L-Threonine + Orthophosphate (R01466, EC 4.2.3.1). Catalysed by threonine synthase: Flexsi_0079.
  L-Homoserine <=> L-Aspartate 4-semialdehyde. L-Homoserine + NAD+ <=> L-Aspartate 4-semialdehyde + NADH + H+ (R01773, EC 1.1.1.3). Catalysed by homoserine dehydrogenase: Flexsi_1118.
  L-Homoserine <=> L-Aspartate 4-semialdehyde. L-Homoserine + NADP+ <=> L-Aspartate 4-semialdehyde + NADPH + H+ (R01775, EC 1.1.1.3). Catalysed by homoserine dehydrogenase: Flexsi_1118.
  L-Homoserine <=> O-Succinyl-L-homoserine. Succinyl-CoA + L-Homoserine <=> CoA + O-Succinyl-L-homoserine (R01777, EC 2.3.1.46). Catalysed by homoserine O-acetyltransferase/O-succinyltransferase: Flexsi_2112.
  L-Fuculose 1-phosphate <=> (S)-Lactaldehyde + Glycerone phosphate. L-Fuculose 1-phosphate <=> Glycerone phosphate + (S)-Lactaldehyde (R02262, EC 4.1.2.17). Catalysed by L-fuculose-phosphate aldolase: Flexsi_0495.
  D-Allose 6-phosphate <=> D-Allulose 6-phosphate (R09030, EC 5.3.1.6). Catalysed by ribose 5-phosphate isomerase B: Flexsi_1438.
  N-Succinyl-LL-2,6-diaminoheptanedioate <=> N-Succinyl-2-L-amino-6-oxoheptanedioate. N-Succinyl-LL-2,6-diaminoheptanedioate + 2-Oxoglutarate <=> N-Succinyl-2-L-amino-6-oxoheptanedioate + L-Glutamate (R04475, EC 2.6.1.17). Catalysed by acetylornithine/N-succinyldiaminopimelate aminotransferase: Flexsi_2068.
  trans-3-Chloro-2-propene-1-ol <=> trans-3-Chloroallyl aldehyde. trans-3-Chloro-2-propene-1-ol + NAD+ <=> trans-3-Chloroallyl aldehyde + NADH + H+ (R05233, EC 1.1.1.1). Catalysed by alcohol dehydrogenase, propanol-preferring: Flexsi_1985.
  cis-3-Chloro-2-propene-1-ol <=> cis-3-Chloroallyl aldehyde. cis-3-Chloro-2-propene-1-ol + NAD+ <=> cis-3-Chloroallyl aldehyde + NADH + H+ (R05234, EC 1.1.1.1). Catalysed by alcohol dehydrogenase, propanol-preferring: Flexsi_1985.
  1-Hydroxymethylnaphthalene <=> 1-Naphthaldehyde. 1-Hydroxymethylnaphthalene + NAD+ <=> 1-Naphthaldehyde + NADH + H+ (R06917, EC 1.1.1.1). Catalysed by alcohol dehydrogenase, propanol-preferring: Flexsi_1985.
  (2-Naphthyl)methanol <=> 2-Naphthaldehyde. (2-Naphthyl)methanol + NAD+ <=> 2-Naphthaldehyde + NADH + H+ (R06927, EC 1.1.1.1). Catalysed by alcohol dehydrogenase, propanol-preferring: Flexsi_1985.
  2,4-Diamino-6-nitrotoluene <=> 2,4-Diamino-6-hydroxylaminotoluene (R08034, EC 1.12.99.6). Catalysed by anaerobic carbon-monoxide dehydrogenase iron sulfur subunit: Flexsi_1402; hydrogenase large subunit: Flexsi_0557, Flexsi_0658, Flexsi_0959; hydrogenase small subunit: Flexsi_0558, Flexsi_0659, Flexsi_0962.

This pathway is Microbial metabolism in diverse environments - Flexistipes sinusarabici.
KEGG pathway fsi01120
Class: Pathway map

Modules complete in this genome
  Ectoine biosynthesis, aspartate => ectoine (M00033)
  Pentose phosphate pathway, non-oxidative phase, fructose-6P => ribose-5P (M00007)
  Assimilatory sulfate reduction, sulfate => H2S (M00176)
  Phosphate acetyltransferase-acetate kinase pathway, acetyl-CoA => acetate (M00579)
  CAM (Crassulacean acid metabolism), light (M00169)
